Exopolysaccharide biosynthesis - Flavobacterium psychrophilum Z2
KEGG pathway fpsz00543
Organism: Flavobacterium psychrophilum Z2 (Prokaryotes > Bacteria > Bacteroidota > Flavobacterium)
Projected from a reference pathway through KEGG orthologs, so not all of it need apply to this organism.
Class: Metabolism > Glycan biosynthesis and metabolism

## Genes
- AMR72_14265: alginate O-acetyltransferase [K19294]
- AMR72_16770: acyltransferase [K19294]
- AMR72_14965: glycosyl transferase family 2 [K11936; EC 2.4.1.-]
- AMR72_04470: serine acetyltransferase [K00640; EC 2.3.1.30]
- AMR72_13900: acetyltransferase [K00640; EC 2.3.1.30]
